AGORA2 Escherichia coli O104 H4 str 11 03943: Vitamin B6 metabolism
Organism: Escherichia coli O104 H4 str 11 03943
15 reactions and 19 genes.

- D-Erythrose 4-phosphate + H2O + NAD+ <-> 4-Phospho-D-erythronate + 2 H+ + NADH in the cytosol. Erythrose 4-phosphate dehydrogenase (EC 1.2.1.72), encoded by 1240777.3.2084.peg.
- 4-Phospho-D-erythronate + NAD+ <-> H+ + NADH + 2-Oxo-3-hydroxy-4-phosphobutanoate in the cytosol. Erythronate 4-phosphate (4per) dehydrogenase (EC 1.1.1.290), encoded by 1240777.3.5105_3.peg.
- L-glutamate + 2-Oxo-3-hydroxy-4-phosphobutanoate <-> 2-Oxoglutarate + O-Phospho-4-hydroxy-L-threonine in the cytosol. O-Phospho-4-hydroxy-L-threonine:2-oxoglutarate aminotransferase (EC 2.6.1.52), encoded by 1240777.3.3964.peg.
- H2O + O-Phospho-4-hydroxy-L-threonine -> 4-Hydroxy-L-threonine + phosphate in the cytosol. 4-Hydroxy-L-threonine synthase (EC 4.2.3.1), encoded by WP_000781063.1 or BAE63_RS12915.
- NAD+ + O-Phospho-4-hydroxy-L-threonine <-> 2-Amino-3-oxo-4-phosphonooxybutyrate + H+ + NADH in the cytosol. NAD-dependent threonine 4-phosphate dehydrogenase (EC 1.1.1.262), encoded by 1240777.3.2641_6.peg.
- 2-Amino-3-oxo-4-phosphonooxybutyrate + H+ -> 3-Amino-2-oxopropyl phosphate + CO2 in the cytosol. 4-hydroxythreonine-4-phosphate dehydrogenase (EC 1.1.1.262), encoded by BAE63_RS13165 or WP_000241233.1.
- 3-Amino-2-oxopropyl phosphate + 1-deoxy-D-xylulose 5-phosphate -> 2 H2O + H+ + Pyridoxine 5-phosphate + phosphate in the cytosol. pyridoxine 5-phosphate synthase (EC 2.6.99.2), encoded by 1240777.3.5371.peg.
- O2 + Pyridoxine 5-phosphate -> Hydrogen peroxide + Pyridoxal 5-phosphate in the cytosol. Pyridoxine 5-Phosphate Oxidase (EC 1.4.3.5), encoded by 1240777.3.3062.peg.
- H2O + Pyridoxal 5-phosphate -> phosphate + Pyridoxal in the cytosol. Pyridoxal 5-Phosphate Phosphatase (EC 3.1.3.74), encoded by 1240777.3.3759_16.peg.
- ATP + Pyridoxal -> ADP + H+ + Pyridoxal 5-phosphate in the cytosol. Pyridoxal Kinase (EC 2.7.1.35), encoded by 1240777.3.3060_11.peg or 1240777.3.5223_11.peg.
- NAD+ + Pyridoxine 5-phosphate -> H+ + NADH + Pyridoxal 5-phosphate in the cytosol. pyridoxine 5-phosphate oxidase (anaerboic (EC 1.4.3.5), no gene assigned.
- NAD+ + O-Phospho-4-hydroxy-L-threonine <-> 3-Amino-2-oxopropyl phosphate + CO2 + NADH in the cytosol. 4-(phosphonooxy)threonine:NAD oxidoreductase, encoded by WP_000241233.1 or BAE63_RS13165.
- ATP + Pyridoxamine -> ADP + H+ + Pyridoxamine 5-phosphate in the cytosol. Pyridoxamine Kinase (EC 2.7.1.35), encoded by (BAE63_RS26255 or BAE63_RS15230 or WP_000789751.1) or (WP_000241660.1 or BAE63_RS12910).
- H2O + O2 + Pyridoxamine 5-phosphate -> Hydrogen peroxide + Ammonium + Pyridoxal 5-phosphate in the cytosol. Pyridoxamine 5-Phosphate Oxidase (EC 1.4.3.5), encoded by BAE63_RS15240.
- ATP + Pyridoxine -> ADP + H+ + Pyridoxine 5-phosphate in the cytosol. Pyridoxine Kinase (EC 2.7.1.35), encoded by (BAE63_RS26255 or WP_000789751.1 or BAE63_RS15230) or (BAE63_RS12910 or WP_000241660.1).

Genes: WP_000781063.1, BAE63_RS12915, BAE63_RS13165, WP_000241233.1, 1240777.3.2084.peg, 1240777.3.3964.peg, 1240777.3.3062.peg, 1240777.3.5371.peg, 1240777.3.5105_3.peg, 1240777.3.2641_6.peg, BAE63_RS15240, BAE63_RS26255, BAE63_RS15230, WP_000789751.1, WP_000241660.1, BAE63_RS12910, 1240777.3.3060_11.peg, 1240777.3.5223_11.peg, 1240777.3.3759_16.peg